Tyrosine, Tryptophan, and Phenylalanine Metabolism in an organism or community that the file does not name
Subsystem of SRR9220208.asm1 (Gibbons-Lab/2021_microbiome_course_data), a genome-scale metabolic model of an organism or community that the file does not name. It holds 20 reactions and 19 genes.
The model file names no subsystems; reactions are grouped by the subsystem or pathway that their identifiers have in BiGG, VMH, KEGG or MetaCyc, so a group may be only a fragment of its pathway.

reaction | equation | compartment | EC | gene rule | PMID
Amidase | H2O + 2 Phenylacetamide → Ammonium + Phenylacetic acid | cytosol | 3.5.1.11, 3.5.1.4 | k141_69_52 | -
3-deoxy-D-arabino-heptulosonate 7-phosphate synthetase | D-Erythrose 4-phosphate + H2O + Phosphoenolpyruvate → 2-Dehydro-3-deoxy-D-arabino-heptonate 7-phosphate + Phosphate | cytosol | 2.5.1.54 | k141_47_47 or k141_68_2 | -
3-dehydroquinate synthase | 2-Dehydro-3-deoxy-D-arabino-heptonate 7-phosphate → 3-Dehydroquinate + Phosphate | cytosol | 4.2.3.4 | k141_47_49 | -
3-dehydroquinate dehydratase, irreversible | 3-Dehydroquinate → 3-Dehydroshikimate + H2O | cytosol | 4.2.1.10 | k141_29_4 or k141_47_49 or k141_47_54 | -
Shikimate dehydrogenase | 3-Dehydroshikimate + H+ + NADPH ⇌ NADP+ + Shikimate | cytosol | 1.1.1.25, 1.1.1.282 | k141_47_49 or k141_47_53 | -
Shikimate kinase | ATP + Shikimate → ADP + H+ + Shikimate 5-phosphate | cytosol | 2.7.1.71 | k141_47_49 or k141_47_53 or k141_82_28 | -
3-phosphoshikimate 1-carboxyvinyltransferase | Phosphoenolpyruvate + Shikimate 5-phosphate ⇌ 5-O-(1-Carboxyvinyl)-3-phosphoshikimate + Phosphate | cytosol | 2.5.1.19 | k141_47_48 or k141_47_49 or k141_47_50 | -
Chorismate synthase | 5-O-(1-Carboxyvinyl)-3-phosphoshikimate → Chorismate + Phosphate | cytosol | 4.2.3.5 | k141_47_51 | -
Chorismate mutase | Chorismate → Prephenate | cytosol | 5.4.99.5 | k141_47_47 or k141_47_52 | -
Prephenate dehydrogenase | NAD+ + Prephenate → 3-(4-Hydroxyphenyl)pyruvate + CO2 + NADH | cytosol | 1.3.1.12 | k141_47_48 | -
Tyrosine transaminase | 2-Oxoglutarate + L-Tyrosine ⇌ 3-(4-Hydroxyphenyl)pyruvate + L-Glutamate | cytosol | 2.6.1.1, 2.6.1.5, 2.6.1.57, 2.6.1.9 | k141_12_94 or k141_21_26 or k141_21_28 or k141_53_25 or k141_56_10 or k141_6_3 or k141_75_15 | -
Tyrosine transaminase  irreversible | 3-(4-Hydroxyphenyl)pyruvate + L-Glutamate → 2-Oxoglutarate + L-Tyrosine | cytosol | 2.6.1.1, 2.6.1.5, 2.6.1.57, 2.6.1.9 | k141_75_15 | -
Phenylalanine transaminase | 2-Oxoglutarate + L-Phenylalanine ⇌ L-Glutamate + Phenylpyruvate | cytosol | 2.6.1.1, 2.6.1.5, 2.6.1.57, 2.6.1.9 | k141_12_94 or k141_21_26 or k141_21_28 or k141_53_25 or k141_56_10 or k141_6_3 or k141_75_15 | -
Prephenate dehydrogenase  NADP | NADP+ + Prephenate → 3-(4-Hydroxyphenyl)pyruvate + CO2 + NADPH | cytosol | 1.3.1.13 | k141_47_48 | -
Prephenate dehydratase | H+ + Prephenate → CO2 + H2O + Phenylpyruvate | cytosol | 4.2.1.51, 4.2.1.91 | k141_47_52 | -
Indole 3 pyruvate decarboxylase | H+ + Indolepyruvate ⇌ CO2 + Indole 3 acetaldehyde | cytosol | 4.1.1.43, 4.1.1.74 | - | -
Anthranilate phosphoribosyltransferase | Anthranilate + 5-Phospho-alpha-D-ribose 1-diphosphate → Diphosphate + N-(5-Phospho-D-ribosyl)anthranilate | cytosol | 2.4.2.18 | - | -
Phosphoribosylanthranilate isomerase (irreversible) | N-(5-Phospho-D-ribosyl)anthranilate → 1-(2-Carboxyphenylamino)-1-deoxy-D-ribulose 5-phosphate | cytosol | 5.3.1.24 | - | -
Indole-3-glycerol-phosphate synthase | 1-(2-Carboxyphenylamino)-1-deoxy-D-ribulose 5-phosphate + H+ → C'-(3-Indolyl)-glycerol 3-phosphate + CO2 + H2O | cytosol | 4.1.1.48 | - | -
Tryptophan synthase (indoleglycerol phosphate) | C'-(3-Indolyl)-glycerol 3-phosphate + L-Serine → Glyceraldehyde 3-phosphate + H2O + L-Tryptophan | cytosol | 4.2.1.20 | - | -